Exchange and demand reactions in Catonella morbi ATCC 51271
Subsystem of 592026.3 (emmamglass/ProbioticsAndWomensHealth), a genome-scale metabolic model of Catonella morbi ATCC 51271. It holds 50 reactions.

Boundary reactions, extracellular, both ways: Na+; Deoxycytidine; L-Phenylalanine; Riboflavin; BIOT; L-Leucine; L-Alanine; L-Methionine; Citrate; Mg; Folate; Mn2+; PAN; Co2+; D-Fructose; L-Histidine; Phosphate; Pyridoxol; Thyminose; Citrulline; L-Glutamate; L-Valine; Ca2+; Nicotinamide; Tetrathionate; K+; L-Tyrosine; L-Tryptophan; L-Proline; Fe2+; Oxaloacetate; Thiamin; Guanosine; L-Asparagine; Cl-; H2O; methymenaquinol 7; H+; Sulfite; L-Arginine; L-Aspartate; L-Cysteine; L-Glutamine; Glycine; L-Isoleucine; L-Lysine; L-Serine; L-Threonine; D-Glucose.
Boundary reactions, cytosol, leaves the system: Biomass.